A KEGG organism pathway
Organism: Agrobacterium tumefaciens Ach5 (Prokaryotes > Bacteria > Alphaproteobacteria > Agrobacterium)
The steps and any description are KEGG's general ones. This genome's genes are matched to them by orthology.

## Reactions
  1-Acyl-sn-glycerol 3-phosphate => Phosphatidate. Phosphatidate + CoA <=> 1-Acyl-sn-glycerol 3-phosphate + Acyl-CoA (R02241, EC 2.3.1.51). Catalysed by 1-acyl-sn-glycerol-3-phosphate acyltransferase: plsC (Ach5_34560).
  Glycerol => sn-Glycerol 3-phosphate. ATP + Glycerol <=> ADP + sn-Glycerol 3-phosphate (R00847, EC 2.7.1.30). Catalysed by glycerol kinase: glpK (Ach5_36690), Ach5_28620.
  Acyl phosphate + sn-Glycerol 3-phosphate => 1-Acyl-sn-glycerol 3-phosphate. Acyl phosphate + sn-Glycerol 3-phosphate <=> 1-Acyl-sn-glycerol 3-phosphate + Orthophosphate (R12241, EC 2.3.1.275). Catalysed by acyl phosphate:glycerol-3-phosphate acyltransferase: plsY (Ach5_12060).
  1,2-Diacyl-sn-glycerol => Phosphatidate. ATP + 1,2-Diacyl-sn-glycerol <=> ADP + Phosphatidate (R02240, EC 2.7.1.107). Catalysed by diacylglycerol kinase (ATP): dgk (Ach5_18090).
  Digalactosyl-diacylglycerol => 1,2-Diacyl-3-beta-D-galactosyl-sn-glycerol. Digalactosyl-diacylglycerol + H2O <=> 1,2-Diacyl-3-beta-D-galactosyl-sn-glycerol + D-Galactose (R04470, EC 3.2.1.22). Catalysed by alpha-galactosidase: melA (Ach5_43840), melA (Ach5_43890).
  1,2-Diacyl-sn-glycerol => 1,2-Diacyl-3-alpha-D-glucosyl-sn-glycerol. UDP-glucose + 1,2-Diacyl-sn-glycerol <=> UDP + 1,2-Diacyl-3-alpha-D-glucosyl-sn-glycerol (R10850, EC 2.4.1.337). Catalysed by 1,2-diacylglycerol 3-alpha-glucosyltransferase/glucuronosyltransferase: Ach5_21730.
  D-Glyceraldehyde <=> D-Glycerate. D-Glyceraldehyde + NAD+ + H2O <=> D-Glycerate + NADH + H+ (R01752, EC 1.2.1.3). Catalysed by aldehyde dehydrogenase (NAD+): Ach5_32630, Ach5_49760, Ach5_50690, Ach5_47420, Ach5_48430.
  D-Glycerate => 2-Phospho-D-glycerate. D-Glycerate + ATP <=> 2-Phospho-D-glycerate + ADP (R08572, EC 2.7.1.165). Catalysed by glycerate 2-kinase: Ach5_49450; glycerate 2-kinase: ttuD (Ach5_30780).
  Glycerol <=> D-Glyceraldehyde. Glycerol + NADP+ <=> D-Glyceraldehyde + NADPH + H+ (R01041, EC 1.1.1.2). Catalysed by alcohol dehydrogenase (NADP+): Ach5_19070, Ach5_14990.
  Acyl-[acyl-carrier protein] => Acyl phosphate. Acyl-[acyl-carrier protein] + Orthophosphate <=> Acyl phosphate + Acyl-carrier protein (R12240, EC 2.3.1.274). Catalysed by phosphate acyltransferase: plsX (Ach5_10920).

The pathway described above: Glycerolipid metabolism - Agrobacterium tumefaciens Ach5
KEGG pathway atf00561
Class: Metabolism > Lipid metabolism
